glycolysis IV (plant cytosol) in an organism or community that the file does not name
Subsystem of GCA_000026225.1 (dienerlab/2026_strain_course), a genome-scale metabolic model of an organism or community that the file does not name. It holds 37 reactions and 20 genes.

reaction | equation | compartment | EC | gene rule | PMID
rxn00459_c0: 2-phospho-D-glycerate hydro-lyase (phosphoenolpyruvate-forming) | 2-Phospho-D-glycerate <-> H2O + Phosphoenolpyruvate | cytosol | 4.2.1.11 | CU928158_2_267 | -
rxn00148_c0: ATP:pyruvate 2-O-phosphotransferase | H+ + ADP + Phosphoenolpyruvate -> Pyruvate + ATP | cytosol | 2.7.1.40 | CU928158_2_1137 or CU928158_2_1286 | -
rxn00304_c0: GTP:pyruvate 2-O-phosphotransferase | H+ + Phosphoenolpyruvate + GDP -> Pyruvate + GTP | cytosol | 2.7.1.40 | CU928158_2_1137 or CU928158_2_1286 | -
rxn00411_c0: CTP:pyruvate 2-O-phosphotransferase | H+ + Phosphoenolpyruvate + CDP -> Pyruvate + CTP | cytosol | 2.7.1.40 | CU928158_2_1137 or CU928158_2_1286 | -
rxn00554_c0: CTP:D-fructose-6-phosphate 1-phosphotransferase | CTP + D-fructose-6-phosphate -> H+ + CDP + D-fructose-1,6-bisphosphate | cytosol | 2.7.1.11 | CU928158_2_1255 or CU928158_2_3643 | -
rxn00786_c0: D-fructose-1,6-bisphosphate D-glyceraldehyde-3-phosphate-lyase (glycerone-phosphate-forming) | D-fructose-1,6-bisphosphate <-> Glycerone-phosphate + Glyceraldehyde3-phosphate | cytosol | 4.1.2.13 | CU928158_2_2072 or CU928158_2_2714 or CU928158_2_4122 | -
rxn00747_c0: D-glyceraldehyde-3-phosphate aldose-ketose-isomerase | Glyceraldehyde3-phosphate <-> Glycerone-phosphate | cytosol | 5.3.1.1 | CU928158_2_3640 | -
rxn01334_c0: Sedoheptulose 1,7-bisphosphate D-glyceraldehyde-3-phosphate-lyase | Sedoheptulose 1,7-bisphosphate <-> Glycerone-phosphate + D-Erythrose4-phosphate | cytosol | 4.1.2.13 | CU928158_2_2072 or CU928158_2_2714 or CU928158_2_4122 | -
rxn01870_c0: D-Fructose 1-phosphate D-glyceraldehyde-3-phosphate-lyase | D-fructose-1-phosphate <-> Glycerone-phosphate + D-Glyceraldehyde | cytosol | 4.1.2.13 | CU928158_2_2072 or CU928158_2_2714 or CU928158_2_4122 | -
rxn15116_c0: beta-D-fructose-1,6-bisphosphate D-glyceraldehyde-3-phosphate-lyase (glycerone-phosphate-forming) | 1,6-di-O-phosphonato-beta-D-fructofuranose <-> Glycerone-phosphate + Glyceraldehyde3-phosphate | cytosol | 4.1.2.13 | CU928158_2_2072 or CU928158_2_2714 or CU928158_2_4122 | -
rxn00779_c0: D-glyceraldehyde 3-phosphate:NADP+ oxidoreductase | H2O + NADP + Glyceraldehyde3-phosphate -> 2 H+ + NADPH + 3-Phosphoglycerate | cytosol | 1.2.1.9 | CU928158_2_1428 or CU928158_2_1459 or CU928158_2_1518 or CU928158_2_2914 or CU928158_2_382 | -
rxn01100_c0: ATP:3-phospho-D-glycerate 1-phosphotransferase | ATP + 3-Phosphoglycerate <-> ADP + 1,3-Bisphospho-D-glycerate | cytosol | 2.7.2.3 | CU928158_2_2715 | -
rxn00781_c0: D-Glyceraldehyde-3-phosphate:NAD+ oxidoreductase(phosphorylating) | Phosphate + NAD + Glyceraldehyde3-phosphate <-> H+ + NADH + 1,3-Bisphospho-D-glycerate | cytosol | 1.2.1.12 | CU928158_2_1208 or CU928158_2_1491 or CU928158_2_2716 | -
rxn01106_c0: 2-Phospho-D-glycerate 2,3-phosphomutase | 2-Phospho-D-glycerate <-> 3-Phosphoglycerate | cytosol | 5.4.2.12 | CU928158_2_2237 or CU928158_2_3427 | -
rxn01346_c0: CTP:Sedoheptulose 7-phosphate 1-phosphotransferase | CTP + Sedoheptulose7-phosphate -> H+ + CDP + Sedoheptulose 1,7-bisphosphate | cytosol | 2.7.1.11 | CU928158_2_1255 or CU928158_2_3643 | -
rxn02315_c0: CTP:D-Tagatose 6-phosphate 1-phosphotransferase | CTP + D-Tagatose 6-phosphate -> H+ + CDP + D-Tagatose 1,6-biphosphate | cytosol | 2.7.1.11 | CU928158_2_1255 or CU928158_2_3643 | -
rxn15063_c0: CTP:D-fructose-6-phosphate 1-phosphotransferase | CTP + 6-O-phosphonato-beta-D-fructofuranose -> H+ + CDP + 1,6-di-O-phosphonato-beta-D-fructofuranose | cytosol | 2.7.1.11 | CU928158_2_1255 or CU928158_2_3643 | -
rxn00460_c0: UTP:pyruvate 2-O-phosphotransferase | H+ + UDP + Phosphoenolpyruvate -> Pyruvate + UTP | cytosol | 2.7.1.40 | CU928158_2_1137 or CU928158_2_1286 | -
rxn00556_c0: UTP:D-fructose-6-phosphate 1-phosphotransferase | UTP + D-fructose-6-phosphate -> H+ + UDP + D-fructose-1,6-bisphosphate | cytosol | 2.7.1.11 | CU928158_2_1255 or CU928158_2_3643 | -
rxn01347_c0: UTP:Sedoheptulose 7-phosphate 1-phosphotransferase | UTP + Sedoheptulose7-phosphate -> H+ + UDP + Sedoheptulose 1,7-bisphosphate | cytosol | 2.7.1.11 | CU928158_2_1255 or CU928158_2_3643 | -
rxn02316_c0: UTP:D-Tagatose 6-phosphate 1-phosphotransferase | UTP + D-Tagatose 6-phosphate -> H+ + UDP + D-Tagatose 1,6-biphosphate | cytosol | 2.7.1.11 | CU928158_2_1255 or CU928158_2_3643 | -
rxn15065_c0: UTP:D-fructose-6-phosphate 1-phosphotransferase | UTP + 6-O-phosphonato-beta-D-fructofuranose -> H+ + UDP + 1,6-di-O-phosphonato-beta-D-fructofuranose | cytosol | 2.7.1.11 | CU928158_2_1255 or CU928158_2_3643 | -
rxn00517_c0: ITP:pyruvate 2-O-phosphotransferase | H+ + Phosphoenolpyruvate + IDP -> Pyruvate + ITP | cytosol | 2.7.1.40 | CU928158_2_1137 or CU928158_2_1286 | -
rxn00557_c0: ITP:D-fructose-6-phosphate 1-phosphotransferase | ITP + D-fructose-6-phosphate -> H+ + IDP + D-fructose-1,6-bisphosphate | cytosol | 2.7.1.11 | CU928158_2_1255 or CU928158_2_3643 | -
rxn01348_c0: ITP:Sedoheptulose 7-phosphate 1-phosphotransferase | ITP + Sedoheptulose7-phosphate -> H+ + IDP + Sedoheptulose 1,7-bisphosphate | cytosol | 2.7.1.11 | CU928158_2_1255 or CU928158_2_3643 | -
rxn02317_c0: ITP:D-Tagatose 6-phosphate 1-phosphotransferase | ITP + D-Tagatose 6-phosphate -> H+ + IDP + D-Tagatose 1,6-biphosphate | cytosol | 2.7.1.11 | CU928158_2_1255 or CU928158_2_3643 | -
rxn15066_c0: ITP:D-fructose-6-phosphate 1-phosphotransferase | ITP + 6-O-phosphonato-beta-D-fructofuranose -> H+ + IDP + 1,6-di-O-phosphonato-beta-D-fructofuranose | cytosol | 2.7.1.11 | CU928158_2_1255 or CU928158_2_3643 | -
rxn00840_c0: dATP:pyruvate 2-O-phosphotransferase | H+ + Phosphoenolpyruvate + dADP -> Pyruvate + dATP | cytosol | 2.7.1.40 | CU928158_2_1137 or CU928158_2_1286 | -
rxn01354_c0: dGTP:pyruvate 2-O-phosphotransferase | H+ + Phosphoenolpyruvate + dGDP -> Pyruvate + dGTP | cytosol | 2.7.1.40 | CU928158_2_1137 or CU928158_2_1286 | -
rxn01667_c0: NTP:pyruvate O2-phosphotransferase | H+ + Phosphoenolpyruvate + NDP -> Pyruvate + NTP | cytosol | 2.7.1.40 | CU928158_2_1137 or CU928158_2_1286 | -
rxn00545_c0: ATP:D-fructose-6-phosphate 1-phosphotransferase | ATP + D-fructose-6-phosphate -> H+ + ADP + D-fructose-1,6-bisphosphate | cytosol | 2.7.1.11 | CU928158_2_1255 or CU928158_2_3643 | -
rxn00551_c0: diphosphate:D-fructose-6-phosphate 1-phosphotransferase | PPi + D-fructose-6-phosphate -> Phosphate + H+ + D-fructose-1,6-bisphosphate | cytosol | 2.7.1.90 | CU928158_2_3643 | -
rxn01343_c0: ATP:Sedoheptulose 7-phosphate 1-phosphotransferase | ATP + Sedoheptulose7-phosphate -> H+ + ADP + Sedoheptulose 1,7-bisphosphate | cytosol | 2.7.1.11 | CU928158_2_1255 or CU928158_2_3643 | -
rxn02314_c0: ATP:D-tagatose-6-phosphate 1-phosphotransferase | ATP + D-Tagatose 6-phosphate -> H+ + ADP + D-Tagatose 1,6-biphosphate | cytosol | 2.7.1.11 | CU928158_2_1255 or CU928158_2_3643 | -
rxn02936_c0: 3-Phospho-D-erythronate hydro-lyase | 3-Phospho-D-erythronate <-> H2O + Phosphoenol-4-deoxy-3-tetrulosonate | cytosol | 4.2.1.11 | CU928158_2_267 | -
rxn15298_c0: diphosphate:beta-D-fructose-6-phosphate 1-phosphotransferase | PPi + 6-O-phosphonato-beta-D-fructofuranose -> Phosphate + H+ + 1,6-di-O-phosphonato-beta-D-fructofuranose | cytosol | 2.7.1.90 | CU928158_2_3643 | -
rxn15493_c0: ATP:D-fructose-6-phosphate 1-phosphotransferase | ATP + 6-O-phosphonato-beta-D-fructofuranose -> H+ + ADP + 1,6-di-O-phosphonato-beta-D-fructofuranose | cytosol | 2.7.1.11 | CU928158_2_1255 or CU928158_2_3643 | -